A KEGG organism pathway
Organism: Pseudochaenichthys georgianus (South Georgia icefish) (Eukaryotes > Animals > Fishes > other Teleostei) (part 12 of 12)
Projected from a reference pathway through KEGG orthologs, so not all of it need apply to this organism.

[Further reactions]
* Chloroacetic acid <=> Chloroacetaldehyde. Chloroacetaldehyde + NAD+ + H2O <=> Chloroacetic acid + NADH + H+ (R05286, EC 1.2.1.3). Catalysed by aldehyde dehydrogenase (NAD+): aldh16a1, 117456943, 117457113, aldh3a2b, 117460601.
* cis-2-Chloro-4-carboxymethylenebut-2-en-1,4-olide <=> 2-Chloromaleylacetate. cis-2-Chloro-4-carboxymethylenebut-2-en-1,4-olide + H2O <=> 2-Chloromaleylacetate (R05511, EC 3.1.1.45). Catalysed by carboxymethylenebutenolidase: cmbl.
* Reduced riboflavin <=> Riboflavin. Reduced riboflavin + NADP+ <=> Riboflavin + NADPH + H+ (R05707, EC 1.5.1.30). Catalysed by biliverdin reductase / flavin reductase: blvrb.
* 1-Phosphatidyl-1D-myo-inositol 3,5-bisphosphate <=> 1-Phosphatidyl-1D-myo-inositol 3-phosphate. ATP + 1-Phosphatidyl-1D-myo-inositol 3-phosphate <=> ADP + 1-Phosphatidyl-1D-myo-inositol 3,5-bisphosphate (R05802, EC 2.7.1.150). Catalysed by 1-phosphatidylinositol-3-phosphate 5-kinase: pikfyve (117466265).
* GT1aalpha <=> GD1a. CMP-N-acetylneuraminate + GD1a <=> CMP + GT1aalpha (R05945). Catalysed by N-acetylgalactosaminide alpha-2,6-sialyltransferase (sialyltransferase 7F): st6galnac6 (117456185).
* GQ1balpha <=> GT1b. CMP-N-acetylneuraminate + GT1b <=> CMP + GQ1balpha (R05951). Catalysed by N-acetylgalactosaminide alpha-2,6-sialyltransferase (sialyltransferase 7F): st6galnac6.
* GD1a <=> GM1b. CMP-N-acetylneuraminate + GM1b <=> CMP + GD1a (R05959, EC 2.4.3.7). Catalysed by N-acetylgalactosaminide alpha-2,6-sialyltransferase (sialyltransferase 7C): st6galnac3; N-acetylgalactosaminide alpha-2,6-sialyltransferase (sialyltransferase 7D): st6galnac4; N-acetylgalactosaminide alpha-2,6-sialyltransferase (sialyltransferase 7E): st6galnac5b (117445749), st6galnac5a (117462431); N-acetylgalactosaminide alpha-2,6-sialyltransferase (sialyltransferase 7F): st6galnac6.
* Sialyl-3-paragloboside <=> IV3NeuAc,III3Fuc-nLc4Cer. GDP-L-fucose + Sialyl-3-paragloboside <=> GDP + IV3NeuAc,III3Fuc-nLc4Cer (R06075, EC 2.4.1.-). Catalysed by galactoside alpha-1,3-fucosyltransferase 4: 117457660; galactoside alpha-1,3-fucosyltransferase 7: 117452416, fut7 (117456300).
* L-Allothreonine <=> Glycine. L-Allothreonine <=> Glycine + Acetaldehyde (R06171, EC 4.1.2.48). Catalysed by threonine aldolase: tha1.
* 20-HETE <=> Arachidonate. Arachidonate + [Reduced NADPH---hemoprotein reductase] + Oxygen <=> 20-HETE + [Oxidized NADPH---hemoprotein reductase] + H2O (R07041, EC 1.14.14.80). Catalysed by long-chain fatty acid omega-monooxygenase: cyp2u1 (117449455).
* 11H-14,15-EETA <=> 15(S)-HPETE. 15(S)-HPETE <=> 11H-14,15-EETA (R07043, EC 1.14.14.1). Catalysed by cytochrome P450 family 2 subfamily J: 117455593.
* 15(S)-HPETE <=> (15S)-15-Hydroxy-5,8,11-cis-13-trans-eicosatetraenoate. 2 Glutathione + 15(S)-HPETE <=> Glutathione disulfide + (15S)-15-Hydroxy-5,8,11-cis-13-trans-eicosatetraenoate + H2O (R07035, EC 1.11.1.12). Catalysed by phospholipid-hydroperoxide glutathione peroxidase: gpx4a, 117462837.
* 15(S)-HPETE <=> 15H-11,12-EETA (R07042, EC 1.14.14.1). Catalysed by cytochrome P450 family 2 subfamily J: 117455593.
* 15H-11,12-EETA <=> 11,12,15-THETA. 15H-11,12-EETA + H2O <=> 11,12,15-THETA (R07044, EC 1.14.14.1). Catalysed by cytochrome P450 family 2 subfamily J: 117455593.
* 11H-14,15-EETA <=> 11,14,15-THETA. 11H-14,15-EETA + H2O <=> 11,14,15-THETA (R07045, EC 1.14.14.1). Catalysed by cytochrome P450 family 2 subfamily J: 117455593.
* 19(S)-HETE <=> Arachidonate. Arachidonate + [Reduced NADPH---hemoprotein reductase] + Oxygen <=> 19(S)-HETE + [Oxidized NADPH---hemoprotein reductase] + H2O (R07046, EC 1.14.14.1, 1.14.14.80). Catalysed by cytochrome P450 family 2 subfamily J: 117455593; long-chain fatty acid omega-monooxygenase: cyp2u1.
* 9(10)-EpOME <=> Linoleate. Linoleate + Oxygen + NADPH + H+ <=> 9(10)-EpOME + NADP+ + H2O (R07055, EC 1.14.14.1). Catalysed by cytochrome P450 family 2 subfamily J: 117455593.
* 12(13)-EpOME <=> Linoleate. Linoleate + Oxygen + NADPH + H+ <=> 12(13)-EpOME + NADP+ + H2O (R07056, EC 1.14.14.1). Catalysed by cytochrome P450 family 2 subfamily J: 117455593.
* 1-(1-Alkenyl)-sn-glycero-3-phosphoethanolamine <=> O-1-Alk-1-enyl-2-acyl-sn-glycero-3-phosphoethanolamine. O-1-Alk-1-enyl-2-acyl-sn-glycero-3-phosphoethanolamine + H2O <=> 1-(1-Alkenyl)-sn-glycero-3-phosphoethanolamine + Carboxylate (R07379, EC 3.1.1.4). Catalysed by secretory phospholipase A2: pla2g12a, pla2g10, 117452033, pla2g1b, pla2g3, 117456226, 117456227, 117456583, proca1, pla2g12b, 117467454; phospholipase B1, membrane-associated: 117439660, si:dkey-177p2.18, plb1; cytosolic phospholipase A2: pla2g4ab, 117450720, 117451388; HRAS-like suppressor 3: plaat1l, 117454415, 117467784.
* 1-(1-Alkenyl)-sn-glycero-3-phosphoethanolamine <=> 1-(1-Alkenyl)-sn-glycero-3-phosphate. 1-(1-Alkenyl)-sn-glycero-3-phosphoethanolamine + H2O <=> 1-(1-Alkenyl)-sn-glycero-3-phosphate + Ethanolamine (R07388, EC 3.1.4.39). Catalysed by ectonucleotide pyrophosphatase/phosphodiesterase family member 2: 117455542, enpp2 (117461105); lysophospholipase D: gdpd3a (117450723), gdpd1 (117457564).
* 4-Fluoromuconolactone <=> 2-Maleylacetate. 4-Fluoromuconolactone + H2O <=> 2-Maleylacetate + Hydrofluoric acid (R08121, EC 3.1.1.45). Catalysed by carboxymethylenebutenolidase: cmbl.
* 9-cis-Retinol <=> 9-cis-Retinal. 9-cis-Retinol + NAD+ <=> 9-cis-Retinal + NADH + H+ (R08382, EC 1.1.1.315). Catalysed by 11-cis-retinol dehydrogenase / 3alpha-hydroxysteroid dehydrogenase: rdh5.
* 9-cis-Retinal <=> 9-cis-Retinoic acid. 9-cis-Retinal + Oxygen + H2O <=> 9-cis-Retinoic acid + Hydrogen peroxide (R08384, EC 1.2.3.1). Catalysed by aldehyde oxidase: aox6.
* 9-cis-Retinal <=> 9-cis-Retinoic acid. 9-cis-Retinal + NAD+ + H2O <=> 9-cis-Retinoic acid + NADH + H+ (R08385, EC 1.2.1.36). Catalysed by retinal dehydrogenase: aldh1a3, 117452469, aldh1a2.
* 9-cis-Retinol <=> 9-cis-Retinal. 9-cis-Retinol + NADP+ <=> 9-cis-Retinal + NADPH + H+ (R08383, EC 1.1.1.-). Catalysed by dehydrogenase/reductase SDR family member 4: dhrs4.
* Allopregnanolone <=> 5alpha-Pregnane-3alpha,17alpha-diol-20-one. Allopregnanolone + [Reduced NADPH---hemoprotein reductase] + Oxygen <=> 5alpha-Pregnane-3alpha,17alpha-diol-20-one + [Oxidized NADPH---hemoprotein reductase] + H2O (R13213, EC 1.14.14.19). Catalysed by steroid 17alpha-monooxygenase / 17alpha-hydroxyprogesterone deacetylase: cyp17a1.
* N-Acetyl-D-galactosamine <=> N-Acetyl-alpha-D-galactosamine 1-phosphate. N-Acetyl-D-galactosamine + ATP <=> N-Acetyl-alpha-D-galactosamine 1-phosphate + ADP (R08967, EC 2.7.1.157). Catalysed by N-acetylgalactosamine kinase: galk2 (117448559).
* Links Long-chain acyl-CoA and CoA. Long-chain acyl-CoA + H2O <=> Long-chain fatty acid + CoA (R09450, EC 3.1.2.2). Catalysed by acyl-coenzyme A thioesterase 1/2/4: 117448364, 139435626; acyl-coenzyme A thioesterase THEM4: them4 (117461085); acyl-coenzyme A thioesterase 7: acot7; acyl-coenzyme A thioesterase MBLAC2: mblac2 (117452178).
* Prostaglandin F2alpha <=> Prostaglandin H2. Thioredoxin + Prostaglandin H2 <=> Thioredoxin disulfide + Prostaglandin F2alpha (R09506, EC 1.11.1.20). Catalysed by prostamide/prostaglandin F2alpha synthase: prxl2b (117446838).
* FADH2 <=> FAD. FAD + NADPH + H+ <=> FADH2 + NADP+ (R09520, EC 1.5.1.30). Catalysed by biliverdin reductase / flavin reductase: blvrb.
* Phosphatidylinositol-3,4,5-trisphosphate <=> 1-Phosphatidyl-1D-myo-inositol 3,4-bisphosphate. Phosphatidylinositol-3,4,5-trisphosphate + H2O <=> 1-Phosphatidyl-1D-myo-inositol 3,4-bisphosphate + Orthophosphate (R09827, EC 3.1.3.36, 3.1.3.86). Catalysed by inositol polyphosphate 5-phosphatase INPP5B/F: ocrl, inpp5b; phosphatidylinositol-3,4,5-trisphosphate 5-phosphatase 1: inpp5d (117445228); phosphatidylinositol-3,4,5-trisphosphate 5-phosphatase 2: inppl1b (117453487), inppl1a (117457413); inositol polyphosphate 5-phosphatase INPP5E: inpp5e; synaptojanin: synj1.
* Leukotriene C4 <=> Leukotriene D4. Leukotriene C4 + H2O <=> Leukotriene D4 + L-Glutamate (R09875, EC 3.4.19.14). Catalysed by gamma-glutamyltranspeptidase / glutathione hydrolase / leukotriene-C4 hydrolase: ggt1a, ggt5a, ggt1b, ggt5b.
* 2,3-Epoxymenaquinone <=> Menaquinol. 2,3-Epoxymenaquinone + Gla protein + H2O <=> Menaquinol + Gla protein precursor + CO2 + Oxygen (R09991, EC 4.1.1.90). Catalysed by vitamin K-dependent gamma-carboxylase: ggcx.
* 2,3-Epoxymenaquinone <=> Menaquinone. 2,3-Epoxymenaquinone + Dithiothreitol <=> Menaquinone + Oxidized dithiothreitol + H2O (R09992, EC 1.17.4.4). Catalysed by vitamin-K-epoxide reductase (warfarin-sensitive): vkorc1l1, vkorc1.
* Linamarin <=> Acetone cyanohydrin. Linamarin + H2O <=> Acetone cyanohydrin + beta-D-Glucose (R10040, EC 3.2.1.21). Catalysed by beta-glucosidase: gba3.
* N-Acetylaspartylglutamate <=> N-Acetyl-L-aspartate. ATP + N-Acetyl-L-aspartate + L-Glutamate <=> ADP + Orthophosphate + N-Acetylaspartylglutamate (R10678, EC 6.3.2.41). Catalysed by beta-citrylglutamate/N-acetylaspartylglutamate synthase: rimkla.
* Very-long-chain (3R)-3-hydroxyacyl-CoA <=> Very-long-chain 3-oxoacyl-CoA. Very-long-chain (3R)-3-hydroxyacyl-CoA + NADP+ <=> Very-long-chain 3-oxoacyl-CoA + NADPH + H+ (R10826, EC 1.1.1.330). Catalysed by 17beta-estradiol 17-dehydrogenase / very-long-chain 3-oxoacyl-CoA reductase: 117448184, 117448520, hsd17b12b.
* Very-long-chain (3R)-3-hydroxyacyl-CoA <=> Very-long-chain trans-2,3-dehydroacyl-CoA. Very-long-chain (3R)-3-hydroxyacyl-CoA <=> Very-long-chain trans-2,3-dehydroacyl-CoA + H2O (R10827, EC 4.2.1.134). Catalysed by very-long-chain (3R)-3-hydroxyacyl-CoA dehydratase: hacd3 (117447724), hacd1 (117465558), 117466010, hacd2 (117466969).
* 1-Phosphatidyl-1D-myo-inositol 3,5-bisphosphate <=> 1-Phosphatidyl-1D-myo-inositol 5-phosphate. 1-Phosphatidyl-1D-myo-inositol 3,5-bisphosphate + H2O <=> 1-Phosphatidyl-1D-myo-inositol 5-phosphate + Orthophosphate (R10928, EC 3.1.3.95). Catalysed by myotubularin: mtm1; myotubularin-related protein 1/2: mtmr2 (117458721), mtmr1a (117463784); myotubularin-related protein 3/4: 117443746, mtmr4 (117458200); myotubularin-related protein 6/7/8: mtmr7a (117454461), 117455368, mtmr6 (117465775); myotubularin-related protein 14: mtmr14 (117446141).
* 1-Phosphatidyl-1D-myo-inositol 5-phosphate <=> 1-Phosphatidyl-D-myo-inositol 4,5-bisphosphate. ATP + 1-Phosphatidyl-1D-myo-inositol 5-phosphate <=> ADP + 1-Phosphatidyl-D-myo-inositol 4,5-bisphosphate (R05803, EC 2.7.1.149). Catalysed by 1-phosphatidylinositol-5-phosphate 4-kinase: 117447236, pip4k2ca (117449555), 117455764, pip4k2aa (117465669).
* (S)-2-Aminobutanoate <=> 2-Oxobutanoate. (S)-2-Aminobutanoate + 2-Oxoglutarate <=> 2-Oxobutanoate + L-Glutamate (R10991, EC 2.6.1.42). Catalysed by branched-chain amino acid aminotransferase: bcat2.
* (S)-2-Aminobutanoate <=> 2-Oxobutanoate. L-Alanine + 2-Oxobutanoate <=> Pyruvate + (S)-2-Aminobutanoate (R10992, EC 2.6.1.44). Catalysed by alanine-glyoxylate transaminase / (R)-3-amino-2-methylpropionate-pyruvate transaminase: 117456158, agxt2.
* (S)-2-Aminobutanoate <=> gamma-L-Glutamyl-L-2-aminobutyrate. ATP + L-Glutamate + (S)-2-Aminobutanoate <=> ADP + Orthophosphate + gamma-L-Glutamyl-L-2-aminobutyrate (R10993, EC 6.3.2.2). Catalysed by glutamate---cysteine ligase catalytic subunit: gclc; glutamate---cysteine ligase regulatory subunit: gclm.
* gamma-L-Glutamyl-L-2-aminobutyrate <=> Ophthalmate. ATP + gamma-L-Glutamyl-L-2-aminobutyrate + Glycine <=> ADP + Orthophosphate + Ophthalmate (R10994, EC 6.3.2.3). Catalysed by glutathione synthase: gss.
* 1-Phosphatidyl-1D-myo-inositol 3,5-bisphosphate <=> 1-Phosphatidyl-1D-myo-inositol 3-phosphate. 1-Phosphatidyl-1D-myo-inositol 3,5-bisphosphate + H2O <=> 1-Phosphatidyl-1D-myo-inositol 3-phosphate + Orthophosphate (R12124, EC 3.1.3.-). Catalysed by phosphatidylinositol 3,5-bisphosphate 5-phosphatase: fig4a (117439856).
* Polyprenol <=> Dolichol. Dolichol + NADP+ <=> Polyprenol + NADPH + H+ (R12299, EC 1.3.1.94). Catalysed by 3-oxo-5-alpha-steroid 4-dehydrogenase 3 / polyprenol reductase: srd5a3.
* Dolichol <=> Dolichyl phosphate. CTP + Dolichol <=> CDP + Dolichyl phosphate (R01018, EC 2.7.1.108). Catalysed by dolichol kinase: dolk (117456154).
* Dolichol <=> Dolichal. Dolichol + NADP+ <=> Dolichal + NADPH + H+ (R13403, EC 1.1.1.441). Catalysed by polyprenol dehydrogenase [NAD(P)H]: dhrsx (117458700), 117466292.
* Dolichal <=> ditrans,polycis-Polyprenal. Dolichal + NADP+ <=> ditrans,polycis-Polyprenal + NADPH + H+ (R13444, EC 1.3.1.94). Catalysed by 3-oxo-5-alpha-steroid 4-dehydrogenase 3 / polyprenol reductase: srd5a3.
* C22972 <=> C22966 + Hexadecanoic acid. C22972 + H2O <=> C22966 + Hexadecanoic acid (R12687, EC 3.-.-.-). Catalysed by GPI inositol-deacylase: pgap1.
* C22966 <=> C22967. C22966 + H2O <=> C22967 + Unsaturated fatty acid (R13395, EC 3.1.1.-). Catalysed by post-GPI attachment to proteins factor 3: pgap3.
* Daidzin <=> Daidzein. Daidzin + H2O <=> Daidzein + beta-D-Glucose (R13051, EC 3.2.1.21). Catalysed by beta-glucosidase: gba3.
* 5alpha-Pregnane-3,20-dione <=> 5alpha-Pregnan-17alpha-ol-3,20-dione. 5alpha-Pregnane-3,20-dione + [Reduced NADPH---hemoprotein reductase] + Oxygen <=> 5alpha-Pregnan-17alpha-ol-3,20-dione + [Oxidized NADPH---hemoprotein reductase] + H2O (R13212, EC 1.14.14.19). Catalysed by steroid 17alpha-monooxygenase / 17alpha-hydroxyprogesterone deacetylase: cyp17a1.
* (GlcN)1 (Man)3 (EtN)2 (P)2 (protein)1 (Ino-P)1 <=> (GalNAc)1 (GlcN)1 (Man)3 (EtN)2 (P)2 (protein)1 (Ino-P)1. UDP-N-acetyl-D-galactosamine + G13046 <=> UDP + G13350 (R13390). Catalysed by post-GPI attachment to proteins factor 4: pgap4 (117449895).
* (GalNAc)1 (GlcN)1 (Man)3 (EtN)2 (P)2 (protein)1 (Ino-P)1 <=> (Gal)1 (GalNAc)1 (GlcN)1 (Man)3 (EtN)2 (P)2 (protein)1 (Ino-P)1. UDP-D-galactose + G13350 <=> UDP + G13351 (R13391, EC 2.4.1.62). Catalysed by ganglioside galactosyltransferase: b3galt4.
* Polyprenol <=> ditrans,polycis-Polyprenal. Polyprenol + NAD+ <=> ditrans,polycis-Polyprenal + NADH + H+ (R13402, EC 1.1.1.441). Catalysed by polyprenol dehydrogenase [NAD(P)H]: dhrsx, 117466292.
* 21-Deoxycortisol <=> 11beta-Hydroxyandrost-4-ene-3,17-dione. 21-Deoxycortisol + [Reduced NADPH---hemoprotein reductase] + Oxygen <=> 11beta-Hydroxyandrost-4-ene-3,17-dione + Acetate + [Oxidized NADPH---hemoprotein reductase] + H2O (R13460, EC 1.14.14.32). Catalysed by steroid 17alpha-monooxygenase / 17alpha-hydroxyprogesterone deacetylase: cyp17a1.
* Acyl-[acyl-carrier protein] + Malonyl-[acyl-carrier protein] <=> 3-Oxoacyl-[acyl-carrier protein] + CO2 + Acyl-carrier protein (R02768, EC 2.3.1.179). Catalysed by 3-oxoacyl-[acyl-carrier-protein] synthase II: oxsm.

[Other genes on the map]
* uqcrfs1 (117443704): ubiquinol-cytochrome c reductase iron-sulfur subunit [K00411; EC 7.1.1.8]
* 117448098: ubiquinol-cytochrome c reductase iron-sulfur subunit [K00411; EC 7.1.1.8]
* CYTB (67284273): ubiquinol-cytochrome c reductase cytochrome b subunit [K00412]
* cyc1 (117446976): ubiquinol-cytochrome c reductase cytochrome c1 subunit [K00413]
* uqcrc1 (117447226): ubiquinol-cytochrome c reductase core subunit 1 [K00414]
* uqcrc2a (117451007): ubiquinol-cytochrome c reductase core subunit 2 [K00415]
* uqcrc2b (117465208): ubiquinol-cytochrome c reductase core subunit 2 [K00415]
* uqcrh (117445587): ubiquinol-cytochrome c reductase subunit 6 [K00416]
* 117462079: ubiquinol-cytochrome c reductase subunit 6 [K00416]
* uqcrb (117455588): ubiquinol-cytochrome c reductase subunit 7 [K00417]
* uqcrq (117454088): ubiquinol-cytochrome c reductase subunit 8 [K00418]
* uqcr10 (117456083): ubiquinol-cytochrome c reductase subunit 9 [K00419]
* 117445292: ubiquinol-cytochrome c reductase subunit 10 [K00420]
* uqcr11 (117462865): ubiquinol-cytochrome c reductase subunit 10 [K00420]
* scdb (117459605): stearoyl-CoA desaturase (Delta-9 desaturase) [K00507; EC 1.14.19.1]
* scd (117464490): stearoyl-CoA desaturase (Delta-9 desaturase) [K00507; EC 1.14.19.1]
* b3gat1a (117457330): galactosylgalactosylxylosylprotein 3-beta-glucuronosyltransferase 1 [K00735; EC 2.4.1.135]
* 117457994: galactosylgalactosylxylosylprotein 3-beta-glucuronosyltransferase 1 [K00735; EC 2.4.1.135]
* st6gal2a (117466952): beta-galactoside alpha-2,6-sialyltransferase (sialyltransferase 2) [K00779; EC 2.4.3.1]
* 117460994: H+/K+-exchanging ATPase subunit alpha [K01542; EC 7.2.2.19]
* 117460896: H+/K+-exchanging ATPase subunit beta [K01543; EC 7.2.2.19]
* glceb (117464774): heparosan-N-sulfate-glucuronate 5-epimerase [K01793; EC 5.1.3.17]
* ATP8 (67284261): F-type H+-transporting ATPase subunit 8 [K02125]
* ATP6 (67284262): F-type H+-transporting ATPase subunit a [K02126]
* atp5pb (117449437): F-type H+-transporting ATPase subunit b [K02127]
* 117441751: F-type H+-transporting ATPase subunit c [K02128]
* atp5mc1 (117451414): F-type H+-transporting ATPase subunit c [K02128]
* atp5mc3a (117466592): F-type H+-transporting ATPase subunit c [K02128]
* atp5mf (117451287): F-type H+-transporting ATPase subunit f [K02130]
* 117451292: F-type H+-transporting ATPase subunit f [K02130]
* atp5pf (117459851): F-type H+-transporting ATPase subunit 6 [K02131]
* atp5f1a (117452894): F-type H+-transporting ATPase subunit alpha [K02132]
* atp5f1b (117458352): F-type H+-transporting ATPase subunit beta [K02133; EC 7.1.2.2]
* atp5f1d (117445521): F-type H+-transporting ATPase subunit delta [K02134]
* atp5f1e (117449661): F-type H+-transporting ATPase subunit epsilon [K02135]
* atp5f1c (117439350): F-type H+-transporting ATPase subunit gamma [K02136]
* atp5po (117453855): F-type H+-transporting ATPase subunit O [K02137]
* atp5pd (117468082): F-type H+-transporting ATPase subunit d [K02138]
* atp5mg (117458227): F-type H+-transporting ATPase subunit g [K02140]
* 117462988: F-type H+-transporting ATPase subunit g [K02140]
* atp6v1h (117462304): V-type proton ATPase subunit H isoform X1 [K02144]
* 117458822: V-type proton ATPase catalytic subunit A [K02145; EC 7.1.2.2]
* atp6v1ab (117465720): V-type proton ATPase catalytic subunit A [K02145; EC 7.1.2.2]
* 117463005: V-type proton ATPase subunit d 1-like isoform X1 [K02146]
* atp6v0d1 (117465132): V-type proton ATPase subunit d 1 [K02146]
* atp6v1b2a (117459551): V-type proton ATPase subunit B, kidney isoform [K02147]
* atp6v1c1b (117455507): V-type proton ATPase subunit C 1-B [K02148]
* 117461421: V-type proton ATPase subunit C 1-A-like [K02148]
* 117468049: V-type proton ATPase subunit C 1-B-like [K02148]
* atp6v1d (117440377): V-type proton ATPase subunit D [K02149]
* atp6v1e1b (117439028): V-type proton ATPase subunit E 1 [K02150]
* atp6v1e1a (117448292): V-type proton ATPase subunit E 1a [K02150]
* atp6v0e2 (117451155): ATPase H+ transporting V0 subunit e2 [K02153]
* atp6v0e1 (117453862): V-type proton ATPase subunit e 1 [K02153]
* 117450912: V-type proton ATPase 116 kDa subunit a-like isoform X1 [K02154]
* atp6v0a2b (117452711): V-type proton ATPase 116 kDa subunit a [K02154]
* 117453658: V-type proton ATPase 116 kDa subunit a-like isoform X1 [K02154]
* atp6v0a2a (117456370): V-type proton ATPase 116 kDa subunit a [K02154]
* 117464930: V-type proton ATPase 116 kDa subunit a-like isoform X1 [K02154]
* atp6v0ca (117451446): ATPase H+ transporting V0 subunit ca [K02155]
* atp6v0cb (117464441): ATPase H+ transporting V0 subunit cb [K02155]
* COX1 (67284293): cytochrome c oxidase subunit 1 [K02256; EC 7.1.1.9]
* cox17 (117466710): cytochrome c oxidase assembly protein subunit 17 [K02260]
* COX2 (67284259): cytochrome c oxidase subunit 2 [K02261]
* COX3 (67284263): cytochrome c oxidase subunit 3 [K02262]
* cox4i1 (117439015): cytochrome c oxidase subunit 4 [K02263]
* cox4i2 (117449507): cytochrome c oxidase subunit 4 [K02263]
* 117441804: LOW QUALITY PROTEIN: cytochrome c oxidase subunit 5A, mitochondrial-like [K02264]
* 117444777: cytochrome c oxidase subunit 5A, mitochondrial-like [K02264]
* cox5aa (117448585): cytochrome c oxidase subunit 5Aa [K02264]
* cox5b2 (117459963): cytochrome c oxidase subunit 5b [K02265]
* cox6a2 (117451031): cytochrome c oxidase subunit 6a [K02266]
* cox6a1 (117452428): cytochrome c oxidase subunit 6a [K02266]
* 117455390: cytochrome c oxidase subunit 6b [K02267]
* cox6b2 (117460975): cytochrome c oxidase subunit 6b [K02267]
* cox6b1 (117464402): cytochrome c oxidase subunit 6b [K02267]
* 117446831: cytochrome c oxidase subunit 6C-1-like [K02268]
* 117443826: cytochrome c oxidase subunit 7a [K02270]
* cox7a2l (117464468): cytochrome c oxidase subunit 7a [K02270]
* cox7a2a (117467557): cytochrome c oxidase subunit 7a [K02270]
* cox7b (117458753): cytochrome c oxidase subunit 7b [K02271]
* cox7c (117453178): cytochrome c oxidase subunit 7c [K02272]
* cox8a (117467253): cytochrome c oxidase subunit 8 [K02273]
* fuom (117459414): L-fucose mutarotase [K02431; EC 5.1.3.29]
* gnpda1 (117453760): glucosamine-6-phosphate isomerase 1 [K02564; EC 3.5.99.6]
* 117467873: glucosamine-6-phosphate isomerase 2 [K02564; EC 3.5.99.6]
* ndst1a (117453687): heparan sulfate N-deacetylase/N-sulfotransferase NDST1 [K02576; EC 3.5.1.-, 2.8.2.8]
* ndst2a (117444654): heparan sulfate N-deacetylase/N-sulfotransferase NDST2 [K02577; EC 3.5.1.-, 2.8.2.8]
* slc33a1 (117456878): acetyl-coenzyme A transporter 1 [K03372; EC 2.3.1.-]
* atp6v0b (117462275): V-type proton ATPase 21 kDa proteolipid subunit [K03661]
* atp6ap1b (117449201): V-type proton ATPase subunit S1b [K03662]
* atp6ap1a (117449628): V-type proton ATPase subunit S1 [K03662]
* ndufs4 (117452564): NADH dehydrogenase (ubiquinone) Fe-S protein 4 [K03937]
* ndufs5 (117455240): NADH dehydrogenase (ubiquinone) Fe-S protein 5 [K03938]
* ndufs6 (117455174): NADH dehydrogenase (ubiquinone) Fe-S protein 6 [K03939]
* ndufa1 (117454125): NADH dehydrogenase (ubiquinone) 1 alpha subcomplex subunit 1 [K03945]
* ndufa3 (117460890): NADH dehydrogenase (ubiquinone) 1 alpha subcomplex subunit 3 [K03947]
* 117447121: NADH dehydrogenase (ubiquinone) 1 alpha subcomplex subunit 4 [K03948]
* ndufa4l2a (117449606): NADH dehydrogenase (ubiquinone) 1 alpha subcomplex subunit 4 [K03948]
* coxfa4a (117451569): NADH dehydrogenase (ubiquinone) 1 alpha subcomplex subunit 4 [K03948]
* coxfa4b (117464933): NADH dehydrogenase (ubiquinone) 1 alpha subcomplex subunit 4 [K03948]
* ndufa5 (117439368): NADH dehydrogenase (ubiquinone) 1 alpha subcomplex subunit 5 [K03949]
* ndufa6 (117451335): NADH dehydrogenase (ubiquinone) 1 alpha subcomplex subunit 6 [K03950]
* ndufa7 (117442805): NADH dehydrogenase (ubiquinone) 1 alpha subcomplex subunit 7 [K03951]
* ndufa8 (117456591): NADH dehydrogenase (ubiquinone) 1 alpha subcomplex subunit 8 [K03952]
* ndufa9a (117448710): NADH dehydrogenase (ubiquinone) 1 alpha subcomplex subunit 9 [K03953]
* ndufa10 (117466172): NADH dehydrogenase (ubiquinone) 1 alpha subcomplex subunit 10 [K03954]
* ndufab1b (117451241): NADH dehydrogenase (ubiquinone) 1 alpha/beta subcomplex 1, acyl-carrier protein [K03955]
* 117439808: NADH dehydrogenase (ubiquinone) 1 beta subcomplex subunit 1 [K03957]
* ndufb2 (117439016): NADH dehydrogenase (ubiquinone) 1 beta subcomplex subunit 2 [K03958]
* ndufb3 (117462279): NADH dehydrogenase (ubiquinone) 1 beta subcomplex subunit 3 [K03959]
* ndufb4 (117465783): NADH dehydrogenase (ubiquinone) 1 beta subcomplex subunit 4 [K03960]
* ndufb5 (117445585): NADH dehydrogenase (ubiquinone) 1 beta subcomplex subunit 5 [K03961]
* ndufb6 (117453941): NADH dehydrogenase (ubiquinone) 1 beta subcomplex subunit 6 [K03962]
* ndufb7 (117454008): NADH dehydrogenase (ubiquinone) 1 beta subcomplex subunit 7 [K03963]
* ndufb8 (117464415): NADH dehydrogenase (ubiquinone) 1 beta subcomplex subunit 8 [K03964]
* ndufb9 (117455197): NADH dehydrogenase (ubiquinone) 1 beta subcomplex subunit 9 [K03965]
* ndufb10 (117450858): NADH dehydrogenase (ubiquinone) 1 beta subcomplex subunit 10 [K03966]
* ndufc1 (117453685): NADH dehydrogenase (ubiquinone) 1 subunit C1 [K03967]
* ndufc2 (117457358): NADH dehydrogenase (ubiquinone) 1 subunit C2 [K03968]
* gpaa1 (117462093): GPI-anchor transamidase subunit GAA1 [K05289]
* pigk (117462797): GPI-anchor transamidase subunit K [K05290]
* pigs (117459066): GPI-anchor transamidase subunit S [K05291]
* pigt (117449095): GPI-anchor transamidase subunit T [K05292]
* pigu (117447216): GPI-anchor transamidase subunit U [K05293]
* 117441119: cytochrome c [K08738]
* 117455253: cytochrome c-a [K08738]
* 117467087: cytochrome c-like [K08738]
* b4galnt3b (117448681): beta-1,4-N-acetylgalactosaminyltransferase 3 [K09656; EC 2.4.1.244]
* b4galnt4a (117448154): beta-1,4-N-acetylgalactosaminyltransferase 4 [K09657; EC 2.4.1.244]
* 117444222: carbohydrate 4-sulfotransferase 8 [K09672; EC 2.8.2.-]
* chst10 (117459765): carbohydrate 3-sulfotransferase 10 [K09674; EC 2.8.2.-]
* b3gat2 (117459379): galactosylgalactosylxylosylprotein 3-beta-glucuronosyltransferase 2 [K10157; EC 2.4.1.135]
* ndufb11 (117448191): NADH dehydrogenase (ubiquinone) 1 beta subcomplex subunit 11 [K11351]
* ndufa12 (117439188): NADH dehydrogenase (ubiquinone) 1 alpha subcomplex subunit 12 [K11352]
* ndufa13 (117462316): NADH dehydrogenase (ubiquinone) 1 alpha subcomplex subunit 13 [K11353]
* pdhx (117448395): dihydrolipoamide dehydrogenase-binding protein of pyruvate dehydrogenase complex [K13997]
* 117441771: 6-phosphofructo-2-kinase/fructose-2, 6-bisphosphatase-like [K19028; EC 2.7.1.105, 3.1.3.46]
* si:dkey-96f10.1 (117449603): LOW QUALITY PROTEIN: 6-phosphofructo-2-kinase/fructose-2,6-bisphosphatase [K19028; EC 2.7.1.105, 3.1.3.46]
* pfkfb2b (117446870): 6-phosphofructo-2-kinase/fructose-2, 6-bisphosphatase 2 [K19029; EC 2.7.1.105, 3.1.3.46]
* 117449518: 6-phosphofructo-2-kinase/fructose-2, 6-bisphosphatase 2-like isoform X1 [K19029; EC 2.7.1.105, 3.1.3.46]
* pfkfb4b (117446458): 6-phosphofructo-2-kinase/fructose-2, 6-bisphosphatase 4b isoform X1 [K19030; EC 2.7.1.105, 3.1.3.46]
* 117447205: 6-phosphofructo-2-kinase/fructose-2, 6-bisphosphatase 4-like isoform X1 [K19030; EC 2.7.1.105, 3.1.3.46]

Name of this pathway: Metabolic pathways - Pseudochaenichthys georgianus (South Georgia icefish)
KEGG pathway pgeo01100

[Modules complete in this genome]
* Steroid hormone biosynthesis, cholesterol => pregnenolone => progesterone (M00107)
* C21-Steroid hormone biosynthesis, progesterone => cortisol/cortisone (M00109)
* C19/C18-Steroid hormone biosynthesis, pregnenolone => androstenedione => estrone (M00110)
* Serine biosynthesis, glycerate-3P => serine (M00020)
* GABA (gamma-Aminobutyrate) shunt (M00027)
* C10-C20 isoprenoid biosynthesis, non-plant eukaryotes (M00367)
* Urea cycle (M00029)
* Methionine degradation (M00035)
* Ubiquinone biosynthesis, eukaryotes, 4-hydroxybenzoate + polyprenyl-PP => ubiquinone (M00128)
* Pyrimidine degradation, uracil => beta-alanine, thymine => 3-aminoisobutanoate (M00046)
* De novo purine biosynthesis, PRPP + glutamine => IMP (M00048)
* Adenine ribonucleotide biosynthesis, IMP => ADP,ATP (M00049)
* Guanine ribonucleotide biosynthesis, IMP => GDP,GTP (M00050)
* Pyrimidine ribonucleotide biosynthesis, UMP => UDP/UTP,CDP/CTP (M00052)
* Inositol phosphate metabolism, PI=> PIP2 => Ins(1,4,5)P3 => Ins(1,3,4,5)P4 (M00130)
* Inositol phosphate metabolism, Ins(1,3,4)P3 => phytate (M00132)
* Polyamine biosynthesis, arginine => ornithine => putrescine (M00134)
* Lysine degradation, lysine => saccharopine => acetoacetyl-CoA (M00032)
* Deoxyribonucleotide biosynthesis, ADP/GDP/CDP/UDP => dATP/dGTP/dCTP/dUTP (M00053)
* Methionine salvage pathway (M00034)
* Leucine degradation, leucine => acetoacetate + acetyl-CoA (M00036)
* beta-Oxidation, acyl-CoA synthesis (M00086)
* C1-unit interconversion, eukaryotes (M00141)
* NADH:ubiquinone oxidoreductase, mitochondria (M00142)
* Glycosaminoglycan biosynthesis, linkage tetrasaccharide (M00057)
* Glycosaminoglycan biosynthesis, chondroitin sulfate backbone (M00058)
* Glycosaminoglycan biosynthesis, heparan sulfate backbone (M00059)
* Cysteine biosynthesis, homocysteine + serine => cysteine (M00338)
* Melatonin biosynthesis, animals, tryptophan => serotonin => melatonin (M00037)
* Tryptophan metabolism, tryptophan => kynurenine => 2-aminomuconate (M00038)
* Catecholamine biosynthesis, tyrosine => dopamine => noradrenaline => adrenaline (M00042)
* Tyrosine degradation, tyrosine => homogentisate (M00044)
* Histidine degradation, histidine => N-formiminoglutamate => glutamate (M00045)
* Creatine pathway (M00047)
* NADH dehydrogenase (ubiquinone) Fe-S protein/flavoprotein complex, mitochondria (M00143)
* NADH dehydrogenase (ubiquinone) 1 beta subcomplex (M00147)
* Succinate dehydrogenase (ubiquinone) (M00148)
* Citrate cycle, first carbon oxidation, oxaloacetate => 2-oxoglutarate (M00010)
* Citrate cycle, second carbon oxidation, 2-oxoglutarate => oxaloacetate (M00011)
* Glycolysis, core module involving three-carbon compounds (M00002)
* Gluconeogenesis, oxaloacetate => fructose-6P (M00003)
* Pentose phosphate pathway (Pentose phosphate cycle) (M00004)
* PRPP biosynthesis, ribose-5P => PRPP (M00005)
* Pentose phosphate pathway, oxidative phase, glucose-6P => ribulose-5P (M00006)
* Glycolysis (Embden-Meyerhof pathway), glucose => pyruvate (M00001)
* Glutathione biosynthesis, glutamate => glutathione (M00118)
* Fatty acid elongation in endoplasmic reticulum (M00415)
* Pentose phosphate pathway, non-oxidative phase, fructose-6P => ribose-5P (M00007)
* Citrate cycle (TCA cycle, Krebs cycle) (M00009)
* Cholecalciferol biosynthesis (M00103)
* Proline biosynthesis, glutamate => proline (M00015)
* Coenzyme A biosynthesis, pantothenate => CoA (M00120)
* C5 isoprenoid biosynthesis, mevalonate pathway (M00095)
* Acylglycerol degradation (M00098)
* Sphingosine biosynthesis (M00099)
* Sphingosine degradation (M00100)
* Cholesterol biosynthesis, FPP => cholesterol (M00101)
* Propanoyl-CoA metabolism, propanoyl-CoA => succinyl-CoA (M00741)
* Cytochrome bc1 complex respiratory unit (M00151)
* Cytochrome bc1 complex (M00152)
* UDP-Glc biosynthesis, Glc => UDP-Glc (M00549)
* Betaine biosynthesis, choline => betaine (M00555)
* Glycine cleavage system (M00621)
* Galactose degradation, Leloir pathway, galactose => alpha-D-glucose-1P (M00632)
* UDP-Gal biosynthesis, Gal => UDP-Gal (M00554)
* Sulfoglycolipids biosynthesis, ceramide/1-alkyl-2-acylglycerol => sulfatide/seminolipid (M00067)
* Glycosphingolipid biosynthesis, ganglio series, LacCer => GT3 (M00069)
* Glycosphingolipid biosynthesis, lacto-series, LacCer => Lc4Cer (M00070)
* Glycosphingolipid biosynthesis, neolacto-series, LacCer => nLc4Cer (M00071)
* N-glycosylation by oligosaccharyltransferase (M00072)
* N-glycan precursor trimming (M00073)
* Dermatan sulfate degradation (M00076)
* Chondroitin sulfate degradation (M00077)
* Heparan sulfate degradation (M00078)
* Keratan sulfate degradation (M00079)
* Fatty acid biosynthesis, initiation (M00082)
* Fatty acid biosynthesis, elongation (M00083)
* Fatty acid elongation in mitochondria (M00085)
* beta-Oxidation (M00087)
* Triacylglycerol biosynthesis (M00089)
* Phosphatidylcholine (PC) biosynthesis, choline => PC (M00090)
* Phosphatidylcholine (PC) biosynthesis, PE => PC (M00091)
* Phosphatidylethanolamine (PE) biosynthesis, ethanolamine => PE (M00092)
* Ceramide biosynthesis (M00094)
* beta-Oxidation, peroxisome, VLCFA (M00861)
* Fatty acid biosynthesis in mitochondria, animals (M00873)
* Heme biosynthesis, animals and fungi, glycine => heme (M00868)
* Tetrahydrobiopterin biosynthesis, GTP => BH4 (M00842)
* Arginine biosynthesis, ornithine => arginine (M00844)
* Glycogen degradation, glycogen => glucose-6P (M00855)
* Glycogen biosynthesis, glucose-1P => glycogen/starch (M00854)
* UDP-GlcNAc biosynthesis, eukaryotes, Fru-6P => UDP-GlcNAc (M00892)
* O-glycan biosynthesis, mannose type (core M3) (M00872)
* Pyrimidine deoxyribonucleotide biosynthesis, UDP => dTTP (M00938)
* Proline metabolism (M00972)
* CMP-Neu5Ac/Neu5Gc biosynthesis, animals, UDP-GlcNAc => CMP-Neu5Ac => CMP-Neu5Gc (M00955)
* Betaine metabolism, animals, betaine => glycine (M00974)
* NAD biosynthesis, tryptophan => quinolinate => NAD (M00912)
* GDP-L-Fuc biosynthesis, GDP-Man => GDP-L-Fuc (M01016)
* GPI-anchor remodeling (M00983)
* UDP-GlcNAc biosynthesis, GlcNAc => UDP-GlcNAc (M01003)
* GDP-Man biosynthesis, Man => GDP-Man (M01015)
* GDP-Man biosynthesis, Fru-6P => GDP-Man (M01000)
* C19-Steroid hormone biosynthesis, pregnenolone => testosterone => dihydrotestosterone (M00976)
